One subsystem of AGORA2 Bacillus cereus BAG1O 1, a genome-scale metabolic model of Bacillus cereus BAG1O 1, version 2.01: 29 reactions and 44 genes.

1. 4-amino-4-deoxychorismate synthase, EC 2.6.1.85
   chorismate + L-glutamine → 4-amino-4-deoxychorismate + L-glutamate  (cytosol)
   Genes: 1053167.3.60_22.peg or 1053167.3.61_21.peg

2. 4-aminobenzoate synthase, EC 4.1.3.38
   4-amino-4-deoxychorismate → 4-Aminobenzoate + H+ + Pyruvate  (cytosol)
   Genes: 1053167.3.62.peg

3. dihydropteroate synthase, EC 2.5.1.15
   2-Amino-4-hydroxy-6-hydroxymethyl-7,8-dihydropteridine + 4-Aminobenzoate → Dihydropteroate + H2O  (cytosol)
   Genes: (IC7_RS00335 or WP_002094326.1) or (WP_000665533.1 or WP_000779778.1)

4. dihydrofolate synthase, EC 6.3.2.12
   ATP + Dihydropteroate + L-glutamate → ADP + 7,8-Dihydrofolate + H+ + phosphate  (cytosol)
   Genes: 1053167.3.5206_11_19.peg

5. dihydrofolate reductase, EC 1.5.1.3
   7,8-Dihydrofolate + NADP+ ⇌ Folate + NADPH  (cytosol)
   Genes: IC7_RS22995 or WP_000637210.1 or IC7_RS15325

6. Dihydrofolate Reductase, EC 1.5.1.3
   7,8-Dihydrofolate + H+ + NADPH ⇌ NADP+ + 5,6,7,8-Tetrahydrofolate  (cytosol)
   Genes: 1053167.3.2125_12.peg or 1053167.3.574_12.peg or 1053167.3.63_16.peg

7. 5-Formyltetrahydrofolate:L-glutamate N-formiminotransferase
   5-formyltetrahydrofolate(2-) + L-glutamate ⇌ H+ + N-Formyl-L-glutamate + 5,6,7,8-Tetrahydrofolate  (cytosol)
   Genes: WP_000598796.1 or IC7_RS04520

8. TetrahydrofolateL-glutamate gamma-ligase (ADP-forming), EC 6.3.2.17
   ATP + L-glutamate + 5,6,7,8-Tetrahydrofolate → ADP + H+ + phosphate + Tetrahydrofolyl-[Glu](2)  (cytosol)
   Genes: 1053167.3.5206_11_19.peg

9. Formate-Tetrahydrofolate Ligase, EC 6.3.2.17
   ATP + Formate + 5,6,7,8-Tetrahydrofolate → 10-Formyltetrahydrofolate + ADP + phosphate  (cytosol)
   Genes: IC7_RS22285 or WP_033658601.1

10. Folylpolyglutamate Synthetase (10Fthf), EC 6.3.2.17
   10-Formyltetrahydrofolate + ATP + 4 L-glutamate → 10-formyltetrahydrofolate-[Glu](5) + ADP + 3 H2O + H+ + phosphate  (cytosol)
   Genes: IC7_RS07475 and IC7_RS07475

11. Methenyltetrahydrofolate Cyclohydrolase, EC 3.5.4.9
   H2O + 5,10-Methenyltetrahydrofolate ⇌ 10-Formyltetrahydrofolate + H+  (cytosol)
   Genes: (WP_033658601.1 or IC7_RS22285) or (IC7_RS06135 and IC7_RS06135)

12. Glutamate formiminotransferase (EC 2.1.2.5) @ Glutamate formyltransferase
   5-Formiminotetrahydrofolate + L-glutamate ⇌ N-Formimidoyl-L-glutamate + H+ + 5,6,7,8-Tetrahydrofolate  (cytosol)
   Genes: IC7_RS04520 or WP_000598796.1

13. Glycine Cleavage System, EC 2.1.2.10
   Glycine + NAD+ + 5,6,7,8-Tetrahydrofolate → CO2 + 5,10-Methylenetetrahydrofolate + NADH + Ammonium  (cytosol)
   Genes: WP_000088583.1 or IC7_RS13780

14. methylenetetrahydrofolate reductase NADPH2, EC 1.5.1.20
   5-Methyltetrahydrofolate + NADP+ ⇌ 2 H+ + 5,10-Methylenetetrahydrofolate + NADPH  (cytosol)
   Genes: IC7_RS06505

15. Methylenetetrahydrofolate Dehydrogenase (NADP), EC 1.5.1.5
   5,10-Methylenetetrahydrofolate + NADP+ ⇌ 5,10-Methenyltetrahydrofolate + NADPH  (cytosol)
   Genes: IC7_RS06135 and IC7_RS06135

16. aminomethyltransferase
   5-formyltetrahydrofolate(2-) + H+ ⇌ H2O + 5,10-Methenyltetrahydrofolate  (cytosol)
   Genes: IC7_RS13780 or WP_000088583.1

17. rxn03005
   N2-Formyl-N1-(5-phospho-D-ribosyl)glycinamide + 2 H+ + 5,6,7,8-Tetrahydrofolate ⇌ N1-(5-Phospho-D-ribosyl)glycinamide + H2O + 5,10-Methenyltetrahydrofolate  (cytosol)
   Genes: WP_000088583.1 or IC7_RS13780

18. dihydropteroate synthase, EC 2.5.1.15
   2-Amino-4-hydroxy-6-hydroxymethyl-7,8-dihydropteridine diphosphate + 4-Aminobenzoate → Dihydropteroate + Diphosphate  (cytosol)
   Genes: 1053167.3.63_16.peg

19. alkaline phosphatase (Dihydroneopterin), EC 3.1.3.1
   7,8-dihydroneopterin 3-triphosphate(4-) + 3 H2O → Dihydroneopterin + 2 H+ + 3 phosphate  (cytosol)
   Genes: WP_016079135.1 or WP_050552681.1 or WP_000183417.1 or WP_000434850.1 or WP_000455362.1 or IC7_RS01680 or WP_000714901.1 or IC7_RS06935 or WP_033658510.1 or WP_000454767.1 or WP_000435002.1

20. dihydroneopterin aldolase, EC 4.1.2.25
   Dihydroneopterin → 2-Amino-4-hydroxy-6-hydroxymethyl-7,8-dihydropteridine + glycolaldehyde  (cytosol)
   Genes: 1053167.3.64_7.peg

21. 2-amino-4-hydroxy-6-hydroxymethyldihydropteridine diphosphokinase, EC 2.7.6.3
   2-Amino-4-hydroxy-6-hydroxymethyl-7,8-dihydropteridine + ATP → 2-Amino-4-hydroxy-6-hydroxymethyl-7,8-dihydropteridine diphosphate + AMP + H+  (cytosol)
   Genes: 1053167.3.65.peg

22. Meso-diaminopimelate D-dehydrogenase, EC 1.4.1.16
   meso-2,6-Diaminoheptanedioate + H2O + NADP+ ⇌ H+ + L-2-Amino-6-oxopimelate + NADPH + Ammonium  (cytosol)
   Genes: 1053167.3.1354.peg

23. Dihydroneopterin triphosphate pyrophosphatase, EC 3.6.1.-
   7,8-dihydroneopterin 3-triphosphate(4-) + H2O → Dihydroneopterin monophosphate + H+ + Diphosphate  (cytosol)

24. Dihydroneopterin monophosphate dephosphorylase, EC 3.6.1.-
   Dihydroneopterin monophosphate + H2O → Dihydroneopterin + phosphate  (cytosol)

25. 5-Formethyltetrahydrofolate Cyclo-Ligase, EC 6.3.3.2
   5-formyltetrahydrofolate(2-) + ATP → ADP + 5,10-Methenyltetrahydrofolate + phosphate  (cytosol)
   Genes: WP_000656844.1 or WP_000366605.1 or IC7_RS06555

26. GTP 7, 8-8, 9-Dihydrolase, EC 3.5.4.16
   GTP + H2O → Formamidopyrimidine nucleoside triphosphate  (cytosol)
   Genes: (IC7_RS19720 or IC7_RS01055) or (WP_000531416.1 or IC7_RS27160)

27. Formamidopyrimidine Nucleoside Triphosphate 7, 8-8, 9-Dihydrolase, EC 3.5.4.16
   Formamidopyrimidine nucleoside triphosphate + H2O → 2,5-Diaminopyrimidine nucleoside triphosphate + Formate + H+  (cytosol)
   Genes: (IC7_RS19720 or IC7_RS01055) or (WP_000531416.1 or IC7_RS27160)

28. GTP 7, 8-8, 9-Dihydrolase, EC 3.5.4.16
   2,5-Diaminopyrimidine nucleoside triphosphate → 2,5-Diamino-6-(5-triphosphoryl-3,4-trihydroxy-2-oxopentyl)- amino-4-oxopyrimidine  (cytosol)
   Genes: (IC7_RS19720 or IC7_RS01055) or (IC7_RS27160 or WP_000531416.1)

29. 2-Amino-4-Hydroxy-6- (Erythro-1, 2, 3-Trihydroxypropyl) Dihydropteridine Triphosphate 7, 8-8, 9-Dihydrolase, EC 3.5.4.16
   7,8-dihydroneopterin 3-triphosphate(4-) + H2O → 2,5-Diamino-6-(5-triphosphoryl-3,4-trihydroxy-2-oxopentyl)- amino-4-oxopyrimidine  (cytosol)
   Genes: (IC7_RS01055 or IC7_RS19720) or (IC7_RS27160 or WP_000531416.1)

Subsystem: Folate metabolism